One carbon pool by folate in Yarrowia lipolytica CLIB122
Subsystem of BOFsensitivity_Yl (jdtibochab/sensitivityAnalysis), a genome-scale metabolic model of Yarrowia lipolytica CLIB122. It holds 14 reactions and 10 genes.

reaction | equation | compartment | EC | gene rule | PMID
5,10-methylenetetrahydrofolate reductase (NADPH) | 2 H+ + NADPH + 5,10-Methylenetetrahydrofolate → NADP+ + 5-Methyltetrahydrofolate | cytosol | - | YALI0B14465g or YALI0B00572g | -
5-formethyltetrahydrofolate cyclo-ligase | ATP + 5-Formyltetrahydrofolate → Phosphate + ADP + 5,10-Methenyltetrahydrofolate | cytosol | - | YALI0D01309g | -
methenyltetrahydrofolate cyclohydrolase | H2O + 5,10-Methenyltetrahydrofolate ⇌ H+ + 10-Formyltetrahydrofolate | cytosol | - | YALI0E01056g or YALI0F30745g | -
methylenetetrahydrofolate dehydrogenase (NADP) | NADP+ + 5,10-Methylenetetrahydrofolate ⇌ NADPH + 5,10-Methenyltetrahydrofolate | cytosol | - | YALI0E01056g or YALI0F30745g | -
empty | H2O + 5,10-Methenyltetrahydrofolate + N1-(5-Phospho-D-ribosyl)glycinamide → 2 H+ + N2-Formyl-N1-(5-phospho-D-ribosyl)glycinamide + 5,6,7,8-Tetrahydrofolate | cytosol | - | YALI0D03069g | -
formate-tetrahydrofolate ligase | Formate + ATP + 5,6,7,8-Tetrahydrofolate → Phosphate + ADP + 10-Formyltetrahydrofolate | cytosol | - | YALI0E01056g or YALI0F30745g | -
methylenetetrahydrofolate dehydrogenase (NAD) | NAD+ + 5,10-Methylenetetrahydrofolate → NADH + 5,10-Methenyltetrahydrofolate | cytosol | - | YALI0B12078g | -
methylenetetrahydrofolate dehydrogenase (NADP) | 5,10-Methylenetetrahydrofolate + NADP+ ⇌ NADPH + 5,10-Methenyltetrahydrofolate | mitochondrion | - | YALI0E01056g or YALI0F30745g | -
methenyltetrahydrifikate cyclohydrolase | H2O + 5,10-Methenyltetrahydrofolate ⇌ H+ + 10-Formyltetrahydrofolate | mitochondrion | - | YALI0E01056g or YALI0F30745g | -
methionyl-tRNA formyltransferase | 10-Formyltetrahydrofolate + L-Methionyl-tRNA (Met) → H+ + 5,6,7,8-Tetrahydrofolate + N-Formylmethionyl-tRNA | mitochondrion | - | YALI0F06820g | -
formate-tetrahydrofolate ligase | ATP + 5,6,7,8-Tetrahydrofolate + Formate → Phosphate + ADP + 10-Formyltetrahydrofolate | mitochondrion | - | YALI0E01056g or YALI0F30745g | -
tetrahydrofolate aminomethyltransferase | H2O + 5,10-Methenyltetrahydrofolate → H+ + 5-Formyltetrahydrofolate | mitochondrion | - | YALI0F02849g | -
dihydrofolate:NADP+ oxidoreductase | H+ + NADPH + 7,8-Dihydrofolate → NADP+ + 5,6,7,8-Tetrahydrofolate | cytosol | - | YALI0C12771g | -
dihydrofolate:NADP+ oxidoreductase | H+ + NADPH + 7,8-Dihydrofolate → 5,6,7,8-Tetrahydrofolate + NADP+ | mitochondrion | - | YALI0C12771g | -